De Novo Triacylglycerol Biosynthesis TG(18:0/20:0/14:1(9Z)) (SMP0133059)

Organism: Mus musculus
Category: Metabolite Pathway / Metabolic

Summary:
A triglyceride (TG, triacylglycerol, TAG, or triacylglyceride) is an ester derived from glycerol and three fatty acids. Triglycerides are the main constituents of body fat in humans and other animals, as well as vegetable fat. They are also present in the blood to enable the bidirectional transference of adipose fat and blood glucose from the liver, and are a major component of human skin oils. (Wikipedia) De novo biosynthesis of triglycerides is also known as the phosphatidic acid pathway, and it is mainly associated with the liver and adipose tissue. All membrane-localized enzymes are coloured dark green in the image. First, dihydroxyacetone phosphate (or glycerone phosphate) from glycolysis is used by the cytosolic enzyme glycerol-3-phosphate dehydrogenase [NAD(+)] to synthesize sn-glycerol 3-phosphate. Second, the mitochondrial outer membrane enzyme glycerol-3-phosphate acyltransferase esterifies an acyl-group to the sn-1 position of sn-glycerol 3-phosphate to form 1-acyl-sn-glycerol 3-phosphate (lysophosphatidic acid or LPA). The next three steps are localized to the endoplasmic reticulum membrane. The enzyme 1-acyl-sn-glycerol-3-phosphate acyltransferase converts LPA into phosphatidic acid (1,2-diacyl-sn-glycerol 3-phosphate) by esterifying an acyl-group to the sn-2 position of the glycerol backbone. Next, magnesium-dependent phosphatidate phosphatase catalyzes the conversion of phosphatidic acid into diacylglycerol. Last, the enzyme diacylglycerol O-acyltransferase synthesizes triacylglycerol from diacylglycerol and a fatty acyl-CoA.

Proteins:
Glycerol-3-phosphate dehydrogenase [NAD(+)], cytoplasmic (Gpd1, P13707)

Metabolites:
Coenzyme A; DG(18:0/20:0/0:0); Dihydroxyacetone phosphate; Eicosanoyl-CoA; Glycerol 3-phosphate; Hydrogen Ion; LysoPA(18:0/0:0); Myristoleoyl-CoA; NAD; NADH; PA(18:0/20:0); Phosphate; Stearoyl-CoA; TG(18:0/20:0/14:1(9Z)); Water

Reactions among these elements:
1. Dihydroxyacetone phosphate + NADH => Glycerol 3-phosphate + NAD; catalysed by Glycerol-3-phosphate dehydrogenase [NAD(+)], cytoplasmic (Gpd1)
2. Stearoyl-CoA + Glycerol 3-phosphate => Coenzyme A + LysoPA(18:0/0:0); catalysed by Glycerol-3-phosphate acyltransferase (Gpam), glycerol-3-phosphate acyltransferase
3. LysoPA(18:0/0:0) + Eicosanoyl-CoA => Coenzyme A + PA(18:0/20:0); catalysed by 1-Acyl-sn-glycerol-3-phosphate acyltransferase (Agpat2)
4. PA(18:0/20:0) + Water => DG(18:0/20:0/0:0) + Phosphate; catalysed by Phosphatidate phosphatase (Lpin1)
5. DG(18:0/20:0/0:0) + Myristoleoyl-CoA => TG(18:0/20:0/14:1(9Z)) + Coenzyme A; catalysed by Diacylglycerol O-acyltransferase

References:
PMID 3027100, PMID 3755721, PMID 3015943, PMID 1721057, PMID 16682971, PMID 16141072, PMID 9299423, PMID 14656967, PMID 15367102, PMID 11792863, PMID 11138012, PMID 9789033